One subsystem of 2014_06_26_model (marichards/methanococcus), a genome-scale metabolic model of an organism or community that the file does not name: 14 reactions and 12 genes.
The model file names no subsystems; reactions are grouped by the subsystem or pathway that their identifiers have in BiGG, VMH, KEGG or MetaCyc, so a group may be only a fragment of its pathway.

1. 3-Carboxy-3-hydroxy-4-methylpentanoate 3-methyl-2-oxobutanoate-lyase, EC 2.3.3.13, 4.1.3.12
   Acetyl-CoA + H2O + 3-Methyl-2-oxobutanoate → H + CoA + 2-Isopropylmalate  (cytosol)
   Genes: mmp1063

2. 2-Isopropylmalate hydro-lyase, EC 4.2.1.33
   2-Isopropylmalate ⇌ H2O + 2-Isopropylmaleate  (cytosol)
   Genes: mmp136 or mmp1149

3. 3-Isopropylmalate hydro-lyase, EC 4.2.1.33
   3-Isopropylmalate ⇌ H2O + 2-Isopropylmaleate  (cytosol)
   Genes: mmp01149 and mmp0136

4. (R)-2,3-Dihydroxy-3-methylpentanoate hydro-lyase, EC 4.2.1.9
   2_3-Dihydroxy-3-methylvalerate → H2O + 3MOP  (cytosol)
   Genes: mmp0318

5. 3-Isopropylmalate:NAD+ oxidoreductase, EC 1.1.1.85
   NAD + 3-Isopropylmalate ⇌ H + NADH + 2-isopropyl-3-oxosuccinate  (cytosol)
   Genes: mmp0539

6. 2-Oxo-4-methyl-3-carboxypentanoate decarboxylation
   H + 2-isopropyl-3-oxosuccinate → CO2 + 4MOP  (cytosol)

7. (R)-2,3-Dihydroxy-3-methylpentanoate:NADP+ oxidoreductase, EC 1.1.1.86
   NADP + 2_3-Dihydroxy-3-methylvalerate ⇌ H + NADPH + R-3-Hydroxy-3-methyl-2-oxopentanoate  (cytosol)
   Genes: mmp0654

8. (S)-2-Aceto-2-hydroxybutanoate:NADP+ oxidoreductase (isomerizing), EC 1.1.1.86, 5.4.99.3
   2-Aceto-2-hydroxybutanoate ⇌ R-3-Hydroxy-3-methyl-2-oxopentanoate  (cytosol)
   Genes: mmp0654

9. (R)-2,3-Dihydroxy-3-methylbutanoate:NADP+ oxidoreductase, EC 1.1.1.86
   NADP + 2_3-Dihydroxy-isovalerate ⇌ H + NADPH + 2-Oxo-3-hydroxyisovalerate  (cytosol)
   Genes: mmp0654

10. Citramalate_synthase, EC 2.3.1.182
   Acetyl-CoA + H2O + Pyruvate → H + CoA + Citramalate  (cytosol)
   Genes: mmp1018

11. (R)-2-Methylmalate hydro-lyase, EC 4.2.1.35
   Citramalate ⇌ H2O + Citraconate  (cytosol)
   Genes: mmp1149

12. Isopropylmalate_isomerase
   H2O + Citraconate ⇌ D-erythro-3-methylmalate  (cytosol)
   Genes: mmp1480

13. Methylmalate_dehydrogenase, EC 1.1.1.85
   NAD + D-erythro-3-methylmalate ⇌ CO2 + NADH + 2-Oxobutyrate  (cytosol)
   Genes: mmp0539

14. 2-aceto-2-hydroxybutanoate synthase, EC 2.2.1.6
   H + Pyruvate + 2-Oxobutyrate → CO2 + 2-Aceto-2-hydroxybutanoate  (cytosol)
   Genes: mmp0650 or mmp0651

Subsystem: Valine, leucine and isoleucine biosynthesis